Oxidative phosphorylation in an organism or community that the file does not name
Subsystem of newmethylococcus (xinlia/BuildGEM), a genome-scale metabolic model of an organism or community that the file does not name. It holds 8 reactions and 9 genes.

1. Ubiquinol:ferricytochrome-c oxidoreductase (R02161), EC 1.10.2.2
   2 Cytochrome c3+ + Ubiquinol <-> 2 Hydron + 2 Reduced cytochrome c + Ubiquinone  (cytoplasm)
   Genes: MCA1962

2. Cytochrome C Oxidase Complex (NADH_DH_ubi)
   4 Hydron [cytoplasm] + Reduced nicotinamide adenine dinucleotide [cytoplasm] + Ubiquinone [cytoplasm] -> NAD+ [cytoplasm] + Ubiquinol [cytoplasm] + 3 C00080 [periplasm]

3. ATP Synthase (ATPSynth)
   Adenosine 5'-diphosphate [cytoplasm] + Phosphoric acid [cytoplasm] + 4 C00080 [periplasm] -> H2O [cytoplasm] + 3 Hydron [cytoplasm] + ATP [cytoplasm]

4. Cytochrome C Oxidase Complex (Cytochrome_c_oxidase)
   2 Hydron [cytoplasm] + 0.5 Oxygen [cytoplasm] + Ubiquinol [cytoplasm] -> H2O [cytoplasm] + Ubiquinone [cytoplasm] + 2 C00080 [periplasm]

5. Ferrocytochrome c2:oxygen oxidoreductase (R00082), EC 1.9.3.1
   Oxygen + 4 Ferrocytochromec2 -> 2 H2O + 4 Ferricytochromec2  (cytoplasm)
   Genes: (MCA0880 or MCA2396) and (MCA2397 or MCA0879) and MCA0883

6. diphosphate phosphohydrolase; (R00004), EC 3.6.1.1
   H2O + Diphosphoric acid <-> 2 Phosphoric acid  (cytoplasm)
   Genes: MCA0112 or MCA1188 or MCA1252

7. ATPase Maintenance Reaction (Maintenance_ATP)
   H2O + ATP -> Adenosine 5'-diphosphate + Phosphoric acid + Hydron  (cytoplasm)

8. ATPase
   H2O + ATP -> Adenosine 5'-diphosphate + Phosphoric acid + Hydron  (cytoplasm)

Genes: MCA1962, MCA0880, MCA2396, MCA2397, MCA0879, MCA0883, MCA0112, MCA1188, MCA1252